iCN718 strain model 470.3044: TCA cycle
Organism: Acinetobacter baumannii strain 470.3044
11 reactions and 17 genes.

1. Citrate synthase (CS), EC 2.3.3.1, 2.3.3.16, 2.3.3.3
   Acetyl-CoA + H2O + Oxaloacetate → Citrate + CoA + H+  (cytosol)
   Genes: ABAYE0773

2. Aconitate hydratase (ACONT), EC 4.2.1.3
   Citrate ⇌ Isocitrate  (cytosol)
   Genes: ABAYE1432 or ABAYE3228 or ABAYE3791

3. Isocitrate dehydrogenase (NADP) (ICDHyr), EC 1.1.1.42
   Isocitrate + NADP+ → 2-Oxoglutarate + CO2 + NADPH  (cytosol)
   Genes: ABAYE0980 or ABAYE0982

4. Oxoglutarate dehydrogenase (lipoamide) (AKGDa), EC 1.2.4.2
   2-Oxoglutarate + H+ + Lipoamide C8H15NOS2 → CO2 + S Succinyldihydrolipoamide C12H20NO4S2  (cytosol)
   Genes: ABAYE0780

5. Oxoglutarate dehydrogenase (dihydrolipoamide S-succinyltransferase) (AKGDb), EC 2.3.1.61
   CoA + S Succinyldihydrolipoamide C12H20NO4S2 → Dihydrolipoamide C8H17NOS2 + Succinyl-CoA  (cytosol)
   Genes: ABAYE0781

6. Succinyl-CoA synthetase (ADP-forming) (SUCOAS), EC 6.2.1.5
   ATP C10H12N5O13P3 + CoA + Succinate ⇌ ADP C10H12N5O10P2 + Phosphate + Succinyl-CoA  (cytosol)
   Genes: ABAYE0783 and ABAYE0784

7. Succinate dehydrogenase (SUCD1), EC 1.3.5.1
   FAD + Succinate → FADH2 + Fumarate  (cytosol)
   Genes: ABAYE0774 and ABAYE0775 and ABAYE0776 and sdhB

8. Fumarate reductase (FRD2)
   Fumarate + Menaquinol 8 → Menaquinone 8 + Succinate  (cytosol)
   Genes: ABAYE0774 and ABAYE0775 and ABAYE0776 and sdhB

9. Fumarate reductase (FRD3), EC 1.3.99.1
   2-Demethylmenaquinol 8 + Fumarate → 2-Demethylmenaquinone 8 + Succinate  (cytosol)
   Genes: ABAYE0774 and ABAYE0775 and ABAYE0776 and sdhB

10. Fumarase (FUM), EC 4.2.1.2
   Fumarate + H2O ⇌ L-Malate  (cytosol)
   Genes: ABAYE1563 or ABAYE3284

11. Malate dehydrogenase (MDH), EC 1.1.1.299, 1.1.1.37
   L-Malate + NAD+ ⇌ H+ + NADH + Oxaloacetate  (cytosol)
   Genes: ABAYE0465